RNA degradation in Yarrowia lipolytica
Subsystem of v4.1.2 (Halion1/dFBA-Y.lipo), a genome-scale metabolic model of Yarrowia lipolytica. It holds 3 reactions and 2 genes.

- 2-phospho-D-glyceric acid <-> H2O + phosphoenolpyruvate in the cytoplasm. enolase (EC 4.2.1.11), encoded by YALI0F16819g. PMID 7520111. Reaction included due to orthology and bidirectional BLAST with S. cerevisiae gene, added by getModelFromHomology
- ATP + D-fructose 6-phosphate -> ADP + D-fructose 1,6-bisphosphate + H+ in the cytoplasm. phosphofructokinase (EC 2.7.1.11), encoded by YALI0D16357g and YALI0D16357g. PMID 3007939. Reaction included due to bidirectional BLAST with S. cerevisiae gene, added by getModelFromHomology
- ATP + sedoheptulose 7-phosphate -> ADP + H+ + sedoheptulose 1,7-bisphosphate in the cytoplasm. phosphofructokinase (s7p) (EC 2.7.1.11), encoded by YALI0D16357g and YALI0D16357g. Reaction included due to bidirectional BLAST with S. cerevisiae gene, added by getModelFromHomology

Genes: YALI0F16819g, YALI0D16357g